Transport reactions in Homo sapiens (part 7 of 27)
Subsystem of ecModel (SysBioChalmers/EnzymeConstrained_humanModels), a genome-scale metabolic model of Homo sapiens. It holds 5462 reactions and 575 genes.

1118. HMR_5847
   lysine [cytosol] + methionine [extracellular] + Na+ [extracellular] -> lysine [extracellular] + methionine [cytosol] + Na+ [cytosol]
   Genes: SLC7A6

1119. HMR_5911
   lysine [extracellular] + methionine [cytosol] -> lysine [cytosol] + methionine [extracellular]
   Genes: SLC7A9 and SLC7A6 and SLC3A1

1120. HMR_5852
   lysine [cytosol] + Na+ [extracellular] + tryptophan [extracellular] -> lysine [extracellular] + Na+ [cytosol] + tryptophan [cytosol]
   Genes: SLC7A6

1121. HMR_5912
   lysine [extracellular] + tryptophan [cytosol] -> lysine [cytosol] + tryptophan [extracellular]
   Genes: SLC7A9 and SLC7A6 and SLC3A1

1122. HMR_5857
   lysine [cytosol] + Na+ [extracellular] + phenylalanine [extracellular] -> lysine [extracellular] + Na+ [cytosol] + phenylalanine [cytosol]
   Genes: SLC7A6

1123. HMR_5913
   lysine [extracellular] + phenylalanine [cytosol] -> lysine [cytosol] + phenylalanine [extracellular]
   Genes: SLC7A9 and SLC7A6 and SLC3A1

1124. HMR_5862
   lysine [cytosol] + Na+ [extracellular] + tyrosine [extracellular] -> lysine [extracellular] + Na+ [cytosol] + tyrosine [cytosol]
   Genes: SLC7A6

1125. HMR_5914
   lysine [extracellular] + tyrosine [cytosol] -> lysine [cytosol] + tyrosine [extracellular]
   Genes: SLC7A9 and SLC7A6 and SLC3A1

1126. HMR_5872
   leucine [extracellular] + lysine [cytosol] + Na+ [extracellular] -> leucine [cytosol] + lysine [extracellular] + Na+ [cytosol]
   Genes: SLC7A6

1127. HMR_5505
   leucine [cytosol] + serine [extracellular] -> leucine [extracellular] + serine [cytosol]
   Genes: SLC7A5

1128. HMR_5725
   leucine [extracellular] + Na+ [extracellular] + serine [cytosol] -> leucine [cytosol] + Na+ [cytosol] + serine [extracellular]
   Genes: SLC7A6

1129. HMR_5526
   leucine [cytosol] + tryptophan [extracellular] -> leucine [extracellular] + tryptophan [cytosol]
   Genes: SLC7A5

1130. HMR_5726
   leucine [extracellular] + methionine [cytosol] + Na+ [extracellular] -> leucine [cytosol] + methionine [extracellular] + Na+ [cytosol]
   Genes: SLC7A6

1131. HMR_5535
   leucine [cytosol] + phenylalanine [extracellular] -> leucine [extracellular] + phenylalanine [cytosol]
   Genes: SLC7A5 or ABCA1

1132. HMR_5727
   leucine [extracellular] + Na+ [extracellular] + tryptophan [cytosol] -> leucine [cytosol] + Na+ [cytosol] + tryptophan [extracellular]
   Genes: SLC7A6

1133. HMR_5543
   leucine [cytosol] + tyrosine [extracellular] -> leucine [extracellular] + tyrosine [cytosol]
   Genes: SLC7A5

1134. HMR_5728
   leucine [extracellular] + Na+ [extracellular] + phenylalanine [cytosol] -> leucine [cytosol] + Na+ [cytosol] + phenylalanine [extracellular]
   Genes: SLC7A6

1135. HMR_5557
   leucine [cytosol] + proline [extracellular] -> leucine [extracellular] + proline [cytosol]
   Genes: SLC7A5

1136. HMR_5729
   leucine [extracellular] + Na+ [extracellular] + tyrosine [cytosol] -> leucine [cytosol] + Na+ [cytosol] + tyrosine [extracellular]
   Genes: SLC7A6

1137. HMR_5559
   leucine [cytosol] + valine [extracellular] -> leucine [extracellular] + valine [cytosol]
   Genes: SLC7A5

1138. HMR_5731
   leucine [extracellular] + Na+ [extracellular] + proline [cytosol] -> leucine [cytosol] + Na+ [cytosol] + proline [extracellular]
   Genes: SLC7A6

1139. HMR_5560
   leucine [cytosol] + threonine [extracellular] -> leucine [extracellular] + threonine [cytosol]
   Genes: SLC7A5

1140. HMR_5733
   leucine [extracellular] + Na+ [extracellular] + valine [cytosol] -> leucine [cytosol] + Na+ [cytosol] + valine [extracellular]
   Genes: SLC7A6

1141. HMR_5640
   leucine [cytosol] + Na+ [extracellular] + serine [extracellular] -> leucine [extracellular] + Na+ [cytosol] + serine [cytosol]
   Genes: SLC7A6 or SLC7A5

1142. HMR_5734
   leucine [extracellular] + Na+ [extracellular] + threonine [cytosol] -> leucine [cytosol] + Na+ [cytosol] + threonine [extracellular]
   Genes: SLC7A6

1143. HMR_5655
   leucine [cytosol] + methionine [extracellular] + Na+ [extracellular] -> leucine [extracellular] + methionine [cytosol] + Na+ [cytosol]
   Genes: SLC7A6 or SLC7A5

1144. HMR_5736
   isoleucine [cytosol] + leucine [extracellular] + Na+ [extracellular] -> isoleucine [extracellular] + leucine [cytosol] + Na+ [cytosol]
   Genes: SLC7A6

1145. HMR_5902
   isoleucine [extracellular] + lysine [cytosol] + Na+ [extracellular] -> isoleucine [cytosol] + lysine [extracellular] + Na+ [cytosol]
   Genes: SLC7A6

1146. HMR_5661
   isoleucine [cytosol] + methionine [extracellular] + Na+ [extracellular] -> isoleucine [extracellular] + methionine [cytosol] + Na+ [cytosol]
   Genes: SLC7A6 or SLC7A5

1147. HMR_5904
   isoleucine [extracellular] + Na+ [extracellular] + ornithine [cytosol] -> isoleucine [cytosol] + Na+ [cytosol] + ornithine [extracellular]
   Genes: SLC7A6

1148. HMR_5676
   isoleucine [cytosol] + Na+ [extracellular] + tryptophan [extracellular] -> isoleucine [extracellular] + Na+ [cytosol] + tryptophan [cytosol]
   Genes: SLC7A6 or SLC7A5

1149. HMR_9594
   chloride [extracellular] + isoleucine [extracellular] + 2 Na+ [extracellular] -> chloride [cytosol] + isoleucine [cytosol] + 2 Na+ [cytosol]
   Genes: SLC6A9 or SLC6A14

1150. HMR_5691
   isoleucine [cytosol] + Na+ [extracellular] + phenylalanine [extracellular] -> isoleucine [extracellular] + Na+ [cytosol] + phenylalanine [cytosol]
   Genes: SLC7A6

1151. Iso-Leucine Transport by B0At3 (ILEB0AT3tc)
   chloride [extracellular] + isoleucine [extracellular] + Na+ [extracellular] -> chloride [cytosol] + isoleucine [cytosol] + Na+ [cytosol]
   Genes: CLTRN and SLC6A18

1152. HMR_5706
   isoleucine [cytosol] + Na+ [extracellular] + tyrosine [extracellular] -> isoleucine [extracellular] + Na+ [cytosol] + tyrosine [cytosol]
   Genes: SLC7A6

1153. (reversible) (HMR_5092_REV)
   isoleucine [extracellular] -> isoleucine [cytosol]
   Genes: (SLC7A8 and SLC3A2) or SLC7A2 or SLC7A5 or SLC36A1 or SLC7A1 or SLC43A1 or SLC7A7 or SLC7A3 or SLC43A2 or ENSG00000278550

1154. HMR_5751
   isoleucine [cytosol] + Na+ [extracellular] + proline [extracellular] -> isoleucine [extracellular] + Na+ [cytosol] + proline [cytosol]
   Genes: SLC7A6

1155. (reversible) (HMR_5511_REV)
   isoleucine [extracellular] + serine [cytosol] -> isoleucine [cytosol] + serine [extracellular]
   Genes: SLC7A5

1156. HMR_5781
   isoleucine [cytosol] + Na+ [extracellular] + valine [extracellular] -> isoleucine [extracellular] + Na+ [cytosol] + valine [cytosol]
   Genes: SLC7A6

1157. (reversible) (HMR_5522_REV)
   isoleucine [extracellular] + methionine [cytosol] -> isoleucine [cytosol] + methionine [extracellular]
   Genes: SLC7A5

1158. HMR_5796
   isoleucine [cytosol] + Na+ [extracellular] + threonine [extracellular] -> isoleucine [extracellular] + Na+ [cytosol] + threonine [cytosol]
   Genes: SLC7A6

1159. (reversible) (HMR_5532_REV)
   isoleucine [extracellular] + tryptophan [cytosol] -> isoleucine [cytosol] + tryptophan [extracellular]
   Genes: SLC7A5 or ABCA1

1160. HMR_5922
   isoleucine [cytosol] + lysine [extracellular] -> isoleucine [extracellular] + lysine [cytosol]
   Genes: SLC7A9 and SLC7A6 and SLC3A1

1161. (reversible) (HMR_5541_REV)
   isoleucine [extracellular] + phenylalanine [cytosol] -> isoleucine [cytosol] + phenylalanine [extracellular]
   Genes: SLC7A5 or ABCA1

1162. HMR_5954
   isoleucine [cytosol] + ornithine [extracellular] -> isoleucine [extracellular] + ornithine [cytosol]
   Genes: SLC7A9 and SLC7A6 and SLC3A1

1163. (reversible) (HMR_5549_REV)
   isoleucine [extracellular] + tyrosine [cytosol] -> isoleucine [cytosol] + tyrosine [extracellular]
   Genes: SLC7A5

1164. (reversible) (HMR_5472_REV)
   glycine [extracellular] + isoleucine [cytosol] -> glycine [cytosol] + isoleucine [extracellular]
   Genes: SLC7A5

1165. (reversible) (HMR_5562_REV)
   isoleucine [extracellular] + leucine [cytosol] -> isoleucine [cytosol] + leucine [extracellular]
   Genes: SLC7A5

1166. (reversible) (HMR_5486_REV)
   alanine [extracellular] + isoleucine [cytosol] -> alanine [cytosol] + isoleucine [extracellular]
   Genes: SLC7A5

1167. (reversible) (HMR_5567_REV)
   isoleucine [extracellular] + proline [cytosol] -> isoleucine [cytosol] + proline [extracellular]
   Genes: SLC7A5

1168. (reversible) (HMR_5499_REV)
   glutamine [extracellular] + isoleucine [cytosol] -> glutamine [cytosol] + isoleucine [extracellular]
   Genes: SLC7A5

1169. (reversible) (HMR_5574_REV)
   isoleucine [extracellular] + valine [cytosol] -> isoleucine [cytosol] + valine [extracellular]
   Genes: SLC7A5

1170. (reversible) (HMR_5556_REV)
   cysteine [extracellular] + isoleucine [cytosol] -> cysteine [cytosol] + isoleucine [extracellular]
   Genes: SLC7A5

1171. (reversible) (HMR_5576_REV)
   isoleucine [extracellular] + threonine [cytosol] -> isoleucine [cytosol] + threonine [extracellular]
   Genes: SLC7A5

1172. (reversible) (HMR_5571_REV)
   asparagine [extracellular] + isoleucine [cytosol] -> asparagine [cytosol] + isoleucine [extracellular]
   Genes: SLC7A5

1173. (reversible) (HMR_5577_REV)
   homoserine [extracellular] + isoleucine [cytosol] -> homoserine [cytosol] + isoleucine [extracellular]
   Genes: SLC7A5

1174. (reversible) (HMR_5471_REV)
   glycine [extracellular] + homoserine [cytosol] -> glycine [cytosol] + homoserine [extracellular]
   Genes: SLC7A5

1175. (reversible) (HMR_5566_REV)
   homoserine [extracellular] + proline [cytosol] -> homoserine [cytosol] + proline [extracellular]
   Genes: SLC7A5

1176. (reversible) (HMR_5485_REV)
   alanine [extracellular] + homoserine [cytosol] -> alanine [cytosol] + homoserine [extracellular]
   Genes: SLC7A5

1177. (reversible) (HMR_5573_REV)
   homoserine [extracellular] + valine [cytosol] -> homoserine [cytosol] + valine [extracellular]
   Genes: SLC7A5

1178. (reversible) (HMR_5498_REV)
   glutamine [extracellular] + homoserine [cytosol] -> glutamine [cytosol] + homoserine [extracellular]
   Genes: SLC7A5

1179. (reversible) (HMR_5575_REV)
   homoserine [extracellular] + threonine [cytosol] -> homoserine [cytosol] + threonine [extracellular]
   Genes: SLC7A5

1180. (reversible) (HMR_5555_REV)
   cysteine [extracellular] + homoserine [cytosol] -> cysteine [cytosol] + homoserine [extracellular]
   Genes: SLC7A5

1181. (reversible) (HMR_5570_REV)
   asparagine [extracellular] + homoserine [cytosol] -> asparagine [cytosol] + homoserine [extracellular]
   Genes: SLC7A5

1182. HMR_5091
   threonine [extracellular] -> threonine [cytosol]
   Genes: (SLC7A8 and SLC3A2) or SLC7A2 or SLC7A5 or SLC36A1 or SLC7A10 or SLC7A1 or SLC43A1 or SLC7A7 or SLC7A3 or SLC43A2 or ENSG00000278550

1183. HMR_5530
   threonine [cytosol] + tryptophan [extracellular] -> threonine [extracellular] + tryptophan [cytosol]
   Genes: SLC7A5 or ABCA1

1184. HMR_5326
   Na+ [extracellular] + threonine [extracellular] -> Na+ [cytosol] + threonine [cytosol]
   Genes: SLC6A15 or SLC38A1 or SLC38A2 or SLC38A4 or SLC6A14

1185. HMR_5547
   threonine [cytosol] + tyrosine [extracellular] -> threonine [extracellular] + tyrosine [cytosol]
   Genes: SLC7A5 or SLC4A5

1186. HMR_5509
   serine [cytosol] + threonine [extracellular] -> serine [extracellular] + threonine [cytosol]
   Genes: SLC7A5

1187. HMR_5079
   serine [extracellular] -> serine [cytosol]
   Genes: (SLC7A8 and SLC3A2) or SLC7A2 or SLC7A5 or SLC36A1 or SLC7A10 or SLC7A1 or SLC43A1 or SLC7A7 or SLC7A3 or SLC43A2 or ENSG00000278550

1188. HMR_5501
   serine [cytosol] + tryptophan [extracellular] -> serine [extracellular] + tryptophan [cytosol]
   Genes: SLC7A5

1189. HMR_5500
   methionine [cytosol] + serine [extracellular] -> methionine [extracellular] + serine [cytosol]
   Genes: SLC7A5

1190. HMR_5650
   methionine [extracellular] + Na+ [extracellular] + serine [cytosol] -> methionine [cytosol] + Na+ [cytosol] + serine [extracellular]
   Genes: SLC7A6 or SLC7A5

1191. HMR_5512
   methionine [cytosol] + tryptophan [extracellular] -> methionine [extracellular] + tryptophan [cytosol]
   Genes: SLC7A5

1192. HMR_5651
   methionine [extracellular] + Na+ [extracellular] + tryptophan [cytosol] -> methionine [cytosol] + Na+ [cytosol] + tryptophan [extracellular]
   Genes: SLC7A6 or SLC7A5

1193. HMR_5514
   methionine [cytosol] + tyrosine [extracellular] -> methionine [extracellular] + tyrosine [cytosol]
   Genes: SLC7A5

1194. HMR_5652
   methionine [extracellular] + Na+ [extracellular] + phenylalanine [cytosol] -> methionine [cytosol] + Na+ [cytosol] + phenylalanine [extracellular]
   Genes: SLC7A6 or SLC7A5

1195. HMR_5519
   methionine [cytosol] + valine [extracellular] -> methionine [extracellular] + valine [cytosol]
   Genes: SLC7A5

1196. HMR_5653
   methionine [extracellular] + Na+ [extracellular] + tyrosine [cytosol] -> methionine [cytosol] + Na+ [cytosol] + tyrosine [extracellular]
   Genes: SLC7A6 or SLC7A5

1197. HMR_5520
   methionine [cytosol] + threonine [extracellular] -> methionine [extracellular] + threonine [cytosol]
   Genes: SLC7A5

1198. HMR_5656
   methionine [extracellular] + Na+ [extracellular] + proline [cytosol] -> methionine [cytosol] + Na+ [cytosol] + proline [extracellular]
   Genes: SLC7A6 or SLC7A5

1199. HMR_5635
   methionine [cytosol] + Na+ [extracellular] + serine [extracellular] -> methionine [extracellular] + Na+ [cytosol] + serine [cytosol]
   Genes: SLC7A6 or SLC7A5

1200. HMR_5658
   methionine [extracellular] + Na+ [extracellular] + valine [cytosol] -> methionine [cytosol] + Na+ [cytosol] + valine [extracellular]
   Genes: SLC7A6 or SLC7A5

1201. HMR_5666
   methionine [cytosol] + Na+ [extracellular] + tryptophan [extracellular] -> methionine [extracellular] + Na+ [cytosol] + tryptophan [cytosol]
   Genes: SLC7A6 or SLC7A5

1202. HMR_5659
   methionine [extracellular] + Na+ [extracellular] + threonine [cytosol] -> methionine [cytosol] + Na+ [cytosol] + threonine [extracellular]
   Genes: SLC7A6 or SLC7A5

1203. HMR_5681
   methionine [cytosol] + Na+ [extracellular] + phenylalanine [extracellular] -> methionine [extracellular] + Na+ [cytosol] + phenylalanine [cytosol]
   Genes: SLC7A6

1204. HMR_5849
   methionine [extracellular] + Na+ [extracellular] + ornithine [cytosol] -> methionine [cytosol] + Na+ [cytosol] + ornithine [extracellular]
   Genes: SLC7A6

1205. HMR_5696
   methionine [cytosol] + Na+ [extracellular] + tyrosine [extracellular] -> methionine [extracellular] + Na+ [cytosol] + tyrosine [cytosol]
   Genes: SLC7A6

1206. HMR_9597
   chloride [extracellular] + methionine [extracellular] + 2 Na+ [extracellular] -> chloride [cytosol] + methionine [cytosol] + 2 Na+ [cytosol]
   Genes: SLC6A9 or SLC6A14

1207. HMR_5741
   methionine [cytosol] + Na+ [extracellular] + proline [extracellular] -> methionine [extracellular] + Na+ [cytosol] + proline [cytosol]
   Genes: SLC7A6

1208. Methionine Transport by B0At3 (METB0AT3tc)
   chloride [extracellular] + methionine [extracellular] + Na+ [extracellular] -> chloride [cytosol] + methionine [cytosol] + Na+ [cytosol]
   Genes: CLTRN and SLC6A18

1209. HMR_5771
   methionine [cytosol] + Na+ [extracellular] + valine [extracellular] -> methionine [extracellular] + Na+ [cytosol] + valine [cytosol]
   Genes: SLC7A6

1210. (reversible) (HMR_5500_REV)
   methionine [extracellular] + serine [cytosol] -> methionine [cytosol] + serine [extracellular]
   Genes: SLC7A5

1211. HMR_5786
   methionine [cytosol] + Na+ [extracellular] + threonine [extracellular] -> methionine [extracellular] + Na+ [cytosol] + threonine [cytosol]
   Genes: SLC7A6

1212. (reversible) (HMR_5512_REV)
   methionine [extracellular] + tryptophan [cytosol] -> methionine [cytosol] + tryptophan [extracellular]
   Genes: SLC7A5

1213. HMR_5943
   methionine [cytosol] + ornithine [extracellular] -> methionine [extracellular] + ornithine [cytosol]
   Genes: SLC7A9 and SLC7A6 and SLC3A1

1214. (reversible) (HMR_5513_REV)
   methionine [extracellular] + phenylalanine [cytosol] -> methionine [cytosol] + phenylalanine [extracellular]
   Genes: SLC7A5

1215. (reversible) (HMR_5516_REV)
   leucine [extracellular] + methionine [cytosol] -> leucine [cytosol] + methionine [extracellular]
   Genes: SLC7A5 and SLC3A2

1216. HMR_5670
   leucine [cytosol] + Na+ [extracellular] + tryptophan [extracellular] -> leucine [extracellular] + Na+ [cytosol] + tryptophan [cytosol]
   Genes: SLC7A6 or SLC7A5

1217. HMR_5874
   leucine [extracellular] + Na+ [extracellular] + ornithine [cytosol] -> leucine [cytosol] + Na+ [cytosol] + ornithine [extracellular]
   Genes: SLC7A6

1218. HMR_5685
   leucine [cytosol] + Na+ [extracellular] + phenylalanine [extracellular] -> leucine [extracellular] + Na+ [cytosol] + phenylalanine [cytosol]
   Genes: SLC7A6

1219. HMR_9595
   chloride [extracellular] + leucine [extracellular] + 2 Na+ [extracellular] -> chloride [cytosol] + leucine [cytosol] + 2 Na+ [cytosol]
   Genes: SLC6A9 or SLC6A14

1220. HMR_5700
   leucine [cytosol] + Na+ [extracellular] + tyrosine [extracellular] -> leucine [extracellular] + Na+ [cytosol] + tyrosine [cytosol]
   Genes: SLC7A6

1221. Leucine Transport by B0At3 (LEUB0AT3tc)
   chloride [extracellular] + leucine [extracellular] + Na+ [extracellular] -> chloride [cytosol] + leucine [cytosol] + Na+ [cytosol]
   Genes: CLTRN and SLC6A18

1222. HMR_5746
   leucine [cytosol] + Na+ [extracellular] + proline [extracellular] -> leucine [extracellular] + Na+ [cytosol] + proline [cytosol]
   Genes: SLC7A6

1223. (reversible) (HMR_5085_REV)
   leucine [extracellular] -> leucine [cytosol]
   Genes: (SLC7A8 and SLC3A2) or SLC7A2 or SLC7A5 or SLC36A1 or SLC7A1 or SLC43A1 or SLC7A7 or SLC7A3 or SLC43A2 or ENSG00000278550

1224. HMR_5776
   leucine [cytosol] + Na+ [extracellular] + valine [extracellular] -> leucine [extracellular] + Na+ [cytosol] + valine [cytosol]
   Genes: SLC7A6

1225. (reversible) (HMR_5505_REV)
   leucine [extracellular] + serine [cytosol] -> leucine [cytosol] + serine [extracellular]
   Genes: SLC7A5

1226. HMR_5791
   leucine [cytosol] + Na+ [extracellular] + threonine [extracellular] -> leucine [extracellular] + Na+ [cytosol] + threonine [cytosol]
   Genes: SLC7A6

1227. (reversible) (HMR_5526_REV)
   leucine [extracellular] + tryptophan [cytosol] -> leucine [cytosol] + tryptophan [extracellular]
   Genes: SLC7A5

1228. HMR_5916
   leucine [cytosol] + lysine [extracellular] -> leucine [extracellular] + lysine [cytosol]
   Genes: SLC7A9 and SLC7A6 and SLC3A1

1229. (reversible) (HMR_5535_REV)
   leucine [extracellular] + phenylalanine [cytosol] -> leucine [cytosol] + phenylalanine [extracellular]
   Genes: SLC7A5 or ABCA1

1230. HMR_5948
   leucine [cytosol] + ornithine [extracellular] -> leucine [extracellular] + ornithine [cytosol]
   Genes: SLC7A9 and SLC7A6 and SLC3A1

1231. (reversible) (HMR_5543_REV)
   leucine [extracellular] + tyrosine [cytosol] -> leucine [cytosol] + tyrosine [extracellular]
   Genes: SLC7A5

1232. Transport of 3, 4-Dihydroxy-L-Phenylalanine by Lat1 in Association with 4F2Hc, Across the Apical Surface of the Membranes (34DHPHELAT1tc)
   L-dopa [extracellular] + leucine [cytosol] -> L-dopa [cytosol] + leucine [extracellular]
   Genes: SLC7A5 and SLC3A2

1233. HMR_8081
   L-dopa [cytosol] -> L-dopa [extracellular]
   Genes: SLC16A10

1234. (reversible) (HMR_8081_REV)
   L-dopa [extracellular] -> L-dopa [cytosol]
   Genes: SLC16A10

1235. (reversible) (HMR_5557_REV)
   leucine [extracellular] + proline [cytosol] -> leucine [cytosol] + proline [extracellular]
   Genes: SLC7A5

1236. Transport of L-Cystine in Exchange of L-Leucine by B0, +At Transporter (CYSTLEUrBATtc)
   cystine [extracellular] + leucine [cytosol] -> cystine [cytosol] + leucine [extracellular]
   Genes: SLC7A9 and SLC3A1

1237. (reversible) (HMR_5559_REV)
   leucine [extracellular] + valine [cytosol] -> leucine [cytosol] + valine [extracellular]
   Genes: SLC7A5

1238. Transport of L-Kynurenine (LKYNRtr3), EC 5.1.3.1
   leucine [cytosol] + kynurenine [extracellular] -> kynurenine [cytosol] + leucine [extracellular]
   Genes: SLC43A1

1239. Transport of L-Kynurenine (reversible) (LKYNRtr_REV)
   kynurenine [cytosol] -> kynurenine [extracellular]
   Genes: SLC43A1 or SLC43A2 or ENSG00000278550

1240. Transport of L-Kynurenine (LKYNRtr)
   kynurenine [extracellular] -> kynurenine [cytosol]
   Genes: SLC43A1 or SLC43A2 or ENSG00000278550

1241. Transport of L-Kynurenine (reversible) (LKYNRtr2_REV)
   kynurenine [cytosol] + phenylalanine [extracellular] -> phenylalanine [cytosol] + kynurenine [extracellular]
   Genes: SLC7A8

1242. Transport of L-Kynurenine (LKYNRtr2)
   phenylalanine [cytosol] + kynurenine [extracellular] -> kynurenine [cytosol] + phenylalanine [extracellular]
   Genes: SLC7A8

1243. Transport of L-Kynurenine (reversible) (LKYNRtr3_REV), EC 5.1.3.1
   kynurenine [cytosol] + leucine [extracellular] -> leucine [cytosol] + kynurenine [extracellular]
   Genes: SLC43A1

1244. (reversible) (HMR_5466_REV)
   glycine [extracellular] + leucine [cytosol] -> glycine [cytosol] + leucine [extracellular]
   Genes: SLC7A5

1245. (reversible) (HMR_5560_REV)
   leucine [extracellular] + threonine [cytosol] -> leucine [cytosol] + threonine [extracellular]
   Genes: SLC7A5

1246. (reversible) (HMR_5480_REV)
   alanine [extracellular] + leucine [cytosol] -> alanine [cytosol] + leucine [extracellular]
   Genes: SLC7A5

1247. Hydrolysis of Leucylleucine (reversible) (No1) (LEULEULAPc_REVNo1)
   2 leucine [cytosol] + 8.8146e-07 prot_P28838 [extracellular] -> H2O [cytosol] + Leucylleucine [cytosol]
   Genes: LAP3

1248. Hydrolysis of Leucylleucine (No1) (LEULEULAPcNo1)
   H2O [cytosol] + Leucylleucine [cytosol] + 8.8146e-07 prot_P28838 [extracellular] -> 2 leucine [cytosol]
   Genes: LAP3

1249. HMR_5539
   phenylalanine [cytosol] + threonine [extracellular] -> phenylalanine [extracellular] + threonine [cytosol]
   Genes: SLC7A5 or ABCA1

1250. HMR_5680
   Na+ [extracellular] + phenylalanine [extracellular] + serine [cytosol] -> Na+ [cytosol] + phenylalanine [cytosol] + serine [extracellular]
   Genes: SLC7A6

1251. HMR_5523
   phenylalanine [cytosol] + tryptophan [extracellular] -> phenylalanine [extracellular] + tryptophan [cytosol]
   Genes: SLC7A5

1252. HMR_5682
   Na+ [extracellular] + phenylalanine [extracellular] + tryptophan [cytosol] -> Na+ [cytosol] + phenylalanine [cytosol] + tryptophan [extracellular]
   Genes: SLC7A6

1253. HMR_5533
   phenylalanine [cytosol] + tyrosine [extracellular] -> phenylalanine [extracellular] + tyrosine [cytosol]
   Genes: SLC7A5 or ABCA1

1254. HMR_5683
   Na+ [extracellular] + phenylalanine [extracellular] + tyrosine [cytosol] -> Na+ [cytosol] + phenylalanine [cytosol] + tyrosine [extracellular]
   Genes: SLC7A6

1255. HMR_5536
   phenylalanine [cytosol] + proline [extracellular] -> phenylalanine [extracellular] + proline [cytosol]
   Genes: SLC7A5 or ABCA1

1256. HMR_5686
   Na+ [extracellular] + phenylalanine [extracellular] + proline [cytosol] -> Na+ [cytosol] + phenylalanine [cytosol] + proline [extracellular]
   Genes: SLC7A6

1257. HMR_5538
   phenylalanine [cytosol] + valine [extracellular] -> phenylalanine [extracellular] + valine [cytosol]
   Genes: SLC7A5 or ABCA1

1258. HMR_5688
   Na+ [extracellular] + phenylalanine [extracellular] + valine [cytosol] -> Na+ [cytosol] + phenylalanine [cytosol] + valine [extracellular]
   Genes: SLC7A6

1259. HMR_5637
   Na+ [extracellular] + phenylalanine [cytosol] + serine [extracellular] -> Na+ [cytosol] + phenylalanine [extracellular] + serine [cytosol]
   Genes: SLC7A6 or SLC7A5

1260. HMR_5689
   Na+ [extracellular] + phenylalanine [extracellular] + threonine [cytosol] -> Na+ [cytosol] + phenylalanine [cytosol] + threonine [extracellular]
   Genes: SLC7A6

1261. HMR_5667
   Na+ [extracellular] + phenylalanine [cytosol] + tryptophan [extracellular] -> Na+ [cytosol] + phenylalanine [extracellular] + tryptophan [cytosol]
   Genes: SLC7A6 or SLC7A5

1262. HMR_5859
   Na+ [extracellular] + ornithine [cytosol] + phenylalanine [extracellular] -> Na+ [cytosol] + ornithine [extracellular] + phenylalanine [cytosol]
   Genes: SLC7A6

1263. HMR_5942
   ornithine [extracellular] + serine [cytosol] -> ornithine [cytosol] + serine [extracellular]
   Genes: SLC7A9 and SLC7A6 and SLC3A1

1264. HMR_5854
   Na+ [extracellular] + ornithine [cytosol] + tryptophan [extracellular] -> Na+ [cytosol] + ornithine [extracellular] + tryptophan [cytosol]
   Genes: SLC7A6

1265. HMR_5944
   ornithine [extracellular] + tryptophan [cytosol] -> ornithine [cytosol] + tryptophan [extracellular]
   Genes: SLC7A9 and SLC7A6 and SLC3A1

1266. HMR_5864
   Na+ [extracellular] + ornithine [cytosol] + tyrosine [extracellular] -> Na+ [cytosol] + ornithine [extracellular] + tyrosine [cytosol]
   Genes: SLC7A6

1267. HMR_5945
   ornithine [extracellular] + phenylalanine [cytosol] -> ornithine [cytosol] + phenylalanine [extracellular]
   Genes: SLC7A9 and SLC7A6 and SLC3A1

1268. HMR_5879
   Na+ [extracellular] + ornithine [cytosol] + proline [extracellular] -> Na+ [cytosol] + ornithine [extracellular] + proline [cytosol]
   Genes: SLC7A6

1269. HMR_5946
   ornithine [extracellular] + tyrosine [cytosol] -> ornithine [cytosol] + tyrosine [extracellular]
   Genes: SLC7A9 and SLC7A6 and SLC3A1

1270. HMR_5889
   Na+ [extracellular] + ornithine [cytosol] + valine [extracellular] -> Na+ [cytosol] + ornithine [extracellular] + valine [cytosol]
   Genes: SLC7A6

1271. HMR_5949
   ornithine [extracellular] + proline [cytosol] -> ornithine [cytosol] + proline [extracellular]
   Genes: SLC7A9 and SLC7A6 and SLC3A1

1272. HMR_5894
   Na+ [extracellular] + ornithine [cytosol] + threonine [extracellular] -> Na+ [cytosol] + ornithine [extracellular] + threonine [cytosol]
   Genes: SLC7A6

1273. HMR_5951
   ornithine [extracellular] + valine [cytosol] -> ornithine [cytosol] + valine [extracellular]
   Genes: SLC7A9 and SLC7A6 and SLC3A1

1274. HMR_6301
   lysine [mitochondria] + ornithine [cytosol] + H+ [inner mitochondria] -> H+ [mitochondria] + lysine [cytosol] + ornithine [mitochondria]
   Genes: SLC25A15 or SLC25A2

1275. HMR_5877
   lysine [cytosol] + Na+ [extracellular] + proline [extracellular] -> lysine [extracellular] + Na+ [cytosol] + proline [cytosol]
   Genes: SLC7A6

1276. HMR_5917
   lysine [extracellular] + proline [cytosol] -> lysine [cytosol] + proline [extracellular]
   Genes: SLC7A9 and SLC7A6 and SLC3A1

1277. HMR_5887
   lysine [cytosol] + Na+ [extracellular] + valine [extracellular] -> lysine [extracellular] + Na+ [cytosol] + valine [cytosol]
   Genes: SLC7A6

1278. HMR_5919
   lysine [extracellular] + valine [cytosol] -> lysine [cytosol] + valine [extracellular]
   Genes: SLC7A9 and SLC7A6 and SLC3A1

1279. HMR_5892
   lysine [cytosol] + Na+ [extracellular] + threonine [extracellular] -> lysine [extracellular] + Na+ [cytosol] + threonine [cytosol]
   Genes: SLC7A6

1280. HMR_5920
   lysine [extracellular] + threonine [cytosol] -> lysine [cytosol] + threonine [extracellular]
   Genes: SLC7A9 and SLC7A6 and SLC3A1

1281. HMR_6302
   lysine [cytosol] + ornithine [mitochondria] + H+ [inner mitochondria] -> H+ [mitochondria] + lysine [mitochondria] + ornithine [cytosol]
   Genes: SLC25A15 or SLC25A2

1282. HMR_6321
   H+ [cytosol] + lysine [mitochondria] -> H+ [mitochondria] + lysine [cytosol]
   Genes: SLC25A15 or SLC25A2

1283. (reversible) (HMR_5580_REV)
   histidine [extracellular] + lysine [cytosol] -> histidine [cytosol] + lysine [extracellular]
   Genes: SLC7A6 or SLC7A5

1284. HMR_8917
   lysine [extracellular] + Na+ [extracellular] -> lysine [cytosol] + Na+ [cytosol]
   Genes: SLC22A5 or SLC6A14

1285. HMR_9596
   chloride [extracellular] + lysine [extracellular] + 2 Na+ [extracellular] -> chloride [cytosol] + lysine [cytosol] + 2 Na+ [cytosol]
   Genes: SLC6A9 or SLC6A14

1286. (reversible) (HMR_5579_REV)
   lysine [extracellular] + ornithine [cytosol] -> lysine [cytosol] + ornithine [extracellular]
   Genes: SLC7A6 or SLC7A5

1287. HMR_5952
   ornithine [extracellular] + threonine [cytosol] -> ornithine [cytosol] + threonine [extracellular]
   Genes: SLC7A9 and SLC7A6 and SLC3A1

1288. (reversible) (HMR_5585_REV)
   histidine [extracellular] + ornithine [cytosol] -> histidine [cytosol] + ornithine [extracellular]
   Genes: SLC7A6 or SLC7A5

1289. HMR_5565
   proline [cytosol] + threonine [extracellular] -> proline [extracellular] + threonine [cytosol]
   Genes: SLC7A5

1290. HMR_5740
   Na+ [extracellular] + proline [extracellular] + serine [cytosol] -> Na+ [cytosol] + proline [cytosol] + serine [extracellular]
   Genes: SLC7A6

1291. HMR_5527
   proline [cytosol] + tryptophan [extracellular] -> proline [extracellular] + tryptophan [cytosol]
   Genes: SLC7A5 or ABCA1

1292. HMR_5742
   Na+ [extracellular] + proline [extracellular] + tryptophan [cytosol] -> Na+ [cytosol] + proline [cytosol] + tryptophan [extracellular]
   Genes: SLC7A6

1293. HMR_5544
   proline [cytosol] + tyrosine [extracellular] -> proline [extracellular] + tyrosine [cytosol]
   Genes: SLC7A5

1294. HMR_5743
   Na+ [extracellular] + phenylalanine [cytosol] + proline [extracellular] -> Na+ [cytosol] + phenylalanine [extracellular] + proline [cytosol]
   Genes: SLC7A6

1295. Phenylalanine Transport by B0At3 (PHEB0AT3tc)
   chloride [extracellular] + Na+ [extracellular] + phenylalanine [extracellular] -> chloride [cytosol] + Na+ [cytosol] + phenylalanine [cytosol]
   Genes: CLTRN and SLC6A18

1296. HMR_5698
   Na+ [extracellular] + phenylalanine [cytosol] + tyrosine [extracellular] -> Na+ [cytosol] + phenylalanine [extracellular] + tyrosine [cytosol]
   Genes: SLC7A6

1297. (reversible) (HMR_5082_REV)
   phenylalanine [extracellular] -> phenylalanine [cytosol]
   Genes: (SLC7A8 and SLC3A2) or SLC7A2 or SLC7A5 or SLC16A10 or SLC36A1 or SLC7A1 or SLC43A1 or SLC7A7 or SLC7A3 or SLC43A2 or ENSG00000278550

1298. HMR_5773
   Na+ [extracellular] + phenylalanine [cytosol] + valine [extracellular] -> Na+ [cytosol] + phenylalanine [extracellular] + valine [cytosol]
   Genes: SLC7A6

1299. (reversible) (HMR_5502_REV)
   phenylalanine [extracellular] + serine [cytosol] -> phenylalanine [cytosol] + serine [extracellular]
   Genes: SLC7A5

1300. HMR_5788
   Na+ [extracellular] + phenylalanine [cytosol] + threonine [extracellular] -> Na+ [cytosol] + phenylalanine [extracellular] + threonine [cytosol]
   Genes: SLC7A6

1301. (reversible) (HMR_5523_REV)
   phenylalanine [extracellular] + tryptophan [cytosol] -> phenylalanine [cytosol] + tryptophan [extracellular]
   Genes: SLC7A5

1302. HMR_5665
   Na+ [extracellular] + serine [cytosol] + tryptophan [extracellular] -> Na+ [cytosol] + serine [extracellular] + tryptophan [cytosol]
   Genes: SLC7A6 or SLC7A5

1303. HMR_5636
   Na+ [extracellular] + serine [extracellular] + tryptophan [cytosol] -> Na+ [cytosol] + serine [cytosol] + tryptophan [extracellular]
   Genes: SLC7A6 or SLC7A5

1304. HMR_5503
   serine [cytosol] + tyrosine [extracellular] -> serine [extracellular] + tyrosine [cytosol]
   Genes: SLC7A5

1305. HMR_5638
   Na+ [extracellular] + serine [extracellular] + tyrosine [cytosol] -> Na+ [cytosol] + serine [cytosol] + tyrosine [extracellular]
   Genes: SLC7A6 or SLC7A5

1306. HMR_5508
   serine [cytosol] + valine [extracellular] -> serine [extracellular] + valine [cytosol]
   Genes: SLC7A5

1307. HMR_5641
   Na+ [extracellular] + proline [cytosol] + serine [extracellular] -> Na+ [cytosol] + proline [extracellular] + serine [cytosol]
   Genes: SLC7A6 or SLC7A5

1308. HMR_5744
   Na+ [extracellular] + proline [extracellular] + tyrosine [cytosol] -> Na+ [cytosol] + proline [cytosol] + tyrosine [extracellular]
   Genes: SLC7A6

1309. HMR_5564
   proline [cytosol] + valine [extracellular] -> proline [extracellular] + valine [cytosol]
   Genes: SLC7A5

1310. HMR_5748
   Na+ [extracellular] + proline [extracellular] + valine [cytosol] -> Na+ [cytosol] + proline [cytosol] + valine [extracellular]
   Genes: SLC7A6

1311. HMR_5671
   Na+ [extracellular] + proline [cytosol] + tryptophan [extracellular] -> Na+ [cytosol] + proline [extracellular] + tryptophan [cytosol]
   Genes: SLC7A6 or SLC7A5

1312. HMR_5749
   Na+ [extracellular] + proline [extracellular] + threonine [cytosol] -> Na+ [cytosol] + proline [cytosol] + threonine [extracellular]
   Genes: SLC7A6

1313. HMR_5701
   Na+ [extracellular] + proline [cytosol] + tyrosine [extracellular] -> Na+ [cytosol] + proline [extracellular] + tyrosine [cytosol]
   Genes: SLC7A6

1314. HMR_6373
   H+ [extracellular] + proline [extracellular] -> H+ [cytosol] + proline [cytosol]
   Genes: SLC36A1 or SLC36A4 or SLC36A3 or SLC36A2

1315. HMR_5777
   Na+ [extracellular] + proline [cytosol] + valine [extracellular] -> Na+ [cytosol] + proline [extracellular] + valine [cytosol]
   Genes: SLC7A6

1316. Transport of L-Proline by the Apical Imino Amino Acid Transporters (PROIMINOtc)
   chloride [extracellular] + 2 Na+ [extracellular] + proline [extracellular] -> chloride [cytosol] + 2 Na+ [cytosol] + proline [cytosol]
   Genes: CLTRN and SLC6A20

1317. HMR_5792
   Na+ [extracellular] + proline [cytosol] + threonine [extracellular] -> Na+ [cytosol] + proline [extracellular] + threonine [cytosol]
   Genes: SLC7A6

1318. (reversible) (HMR_5506_REV)
   proline [extracellular] + serine [cytosol] -> proline [cytosol] + serine [extracellular]
   Genes: SLC7A5

1319. Aspartate Intake by System Asct-1 Transporter (ASPPROASCT1)
   aspartate [extracellular] + Na+ [extracellular] + proline [cytosol] -> aspartate [cytosol] + Na+ [cytosol] + proline [extracellular]
   Genes: SLC1A4

1320. (reversible) (HMR_3863_REV)
   3-sulfinoalanine [mitochondria] + aspartate [cytosol] -> 3-sulfinoalanine [cytosol] + aspartate [mitochondria]
   Genes: SLC25A13 or SLC25A12

1321. HMR_3863
   3-sulfinoalanine [cytosol] + aspartate [mitochondria] -> 3-sulfinoalanine [mitochondria] + aspartate [cytosol]
   Genes: SLC25A13 or SLC25A12

1322. HMR 3864 (HMR_3864)
   3-sulfinoalanine [mitochondria] + glutamate [cytosol] + H+ [inner mitochondria] -> 3-sulfinoalanine [cytosol] + glutamate [mitochondria] + H+ [mitochondria]
   Genes: SLC25A13 or SLC25A12

1323. HMR_3825
   aspartate [mitochondria] + glutamate [cytosol] + H+ [inner mitochondria] -> aspartate [cytosol] + glutamate [mitochondria] + H+ [mitochondria]
   Genes: SLC25A13 or SLC25A12

1324. (reversible) (HMR_5527_REV)
   proline [extracellular] + tryptophan [cytosol] -> proline [cytosol] + tryptophan [extracellular]
   Genes: SLC7A5 or ABCA1

1325. Glutamate Intake by System Asct-1 Transporter (GLUPROASCT1)
   glutamate [extracellular] + Na+ [extracellular] + proline [cytosol] -> glutamate [cytosol] + Na+ [cytosol] + proline [extracellular]
   Genes: SLC1A4

1326. HMR_4931
   cystine [extracellular] + glutamate [cytosol] -> cystine [cytosol] + glutamate [extracellular]
   Genes: SLC7A11 and SLC3A2

1327. HMR_4932
   glutamate [extracellular] + H+ [extracellular] + K+ [cytosol] + 3 Na+ [extracellular] -> glutamate [cytosol] + H+ [cytosol] + K+ [extracellular] + 3 Na+ [cytosol]
   Genes: SLC1A3 or SLC1A6 or SLC1A1 or SLC1A2 or SLC1A7

1328. HMR_5122
   glutamate [cytosol] + H+ [cytosol] -> glutamate [mitochondria] + H+ [mitochondria]
   Genes: SLC25A22 or SLC25A18

1329. Orotate-Glutamate Antiport (OROTGLUt), EC 3.1.1.31
   glutamate [cytosol] + orotate [extracellular] -> glutamate [extracellular] + orotate [cytosol]
   Genes: SLC22A7

1330. HMR_5330
   glutamate [extracellular] + Na+ [extracellular] -> glutamate [cytosol] + Na+ [cytosol]
   Genes: SLC1A3 or SLC1A6 or SLC1A1 or SLC1A2 or SLC1A7 or SLC6A19 or SLC25A20

1331. Glutamate Transport by B0At3 (GLUB0AT3tc)
   chloride [extracellular] + glutamate [extracellular] + Na+ [extracellular] -> chloride [cytosol] + glutamate [cytosol] + Na+ [cytosol]
   Genes: CLTRN and SLC6A18

1332. Orotate-Glutamate Antiport (reversible) (OROTGLUt_REV), EC 3.1.1.31
   glutamate [extracellular] + orotate [cytosol] -> glutamate [cytosol] + orotate [extracellular]
   Genes: SLC22A7

1333. (reversible) (HMR_5544_REV)
   proline [extracellular] + tyrosine [cytosol] -> proline [cytosol] + tyrosine [extracellular]
   Genes: SLC7A5

1334. (reversible) (HMR_5467_REV)
   glycine [extracellular] + proline [cytosol] -> glycine [cytosol] + proline [extracellular]
   Genes: SLC7A5

1335. (reversible) (HMR_5564_REV)
   proline [extracellular] + valine [cytosol] -> proline [cytosol] + valine [extracellular]
   Genes: SLC7A5

1336. (reversible) (HMR_5481_REV)
   alanine [extracellular] + proline [cytosol] -> alanine [cytosol] + proline [extracellular]
   Genes: SLC7A5

1337. (reversible) (HMR_5565_REV)
   proline [extracellular] + threonine [cytosol] -> proline [cytosol] + threonine [extracellular]
   Genes: SLC7A5

1338. (reversible) (HMR_5494_REV)
   glutamine [extracellular] + proline [cytosol] -> glutamine [cytosol] + proline [extracellular]
   Genes: SLC7A5

1339. (reversible) (HMR_5517_REV)
   methionine [extracellular] + proline [cytosol] -> methionine [cytosol] + proline [extracellular]
   Genes: SLC7A5

1340. (reversible) (HMR_5536_REV)
   phenylalanine [extracellular] + proline [cytosol] -> phenylalanine [cytosol] + proline [extracellular]
   Genes: SLC7A5 or ABCA1

1341. (reversible) (HMR_5551_REV)
   cysteine [extracellular] + proline [cytosol] -> cysteine [cytosol] + proline [extracellular]
   Genes: SLC7A5